One subsystem of GCA_010669225.1 (dienerlab/2026_strain_course), a genome-scale metabolic model of an organism or community that the file does not name: 5 reactions and 6 genes.

- D-Altronate -> H2O + 2-keto-3-deoxygluconate in the cytosol. D-altronate hydro-lyase (2-dehydro-3-deoxy-D-gluconate-forming) (EC 4.2.1.7), encoded by CP048627_1_324.
- ATP + 2-keto-3-deoxygluconate -> H+ + ADP + 2-Keto-3-deoxy-6-phosphogluconate in the cytosol. ATP:2-dehydro-3-deoxy-D-gluconate 6-phosphotransferase (EC 2.7.1.178, 2.7.1.45), encoded by CP048627_1_330.
- ATP + 2-keto-3-deoxygluconate -> H+ + ADP + 2-Dehydro-3-deoxy-D-galactonate 6-phosphate in the cytosol. ATP:2-dehydro-3-deoxy-D-gluconate 6-phosphotransferase (EC 2.7.1.178, 2.7.1.45), encoded by CP048627_1_330.
- NAD + D-Altronate <-> H+ + NADH + D-Tagaturonate in the cytosol. D-Altronate:NAD+ 3-oxidoreductase (EC 1.1.1.58), encoded by CP048627_1_325.
- (2R)-2-hydroxy-4-oxopentanedioate <-> Pyruvate + Glyoxalate in the cytosol. D-4-Hydroxy-2-oxoglutarate glyoxylate-lyase (EC 4.1.1.112), encoded by CP048627_1_1512 or CP048627_1_1728 or CP048627_1_1908.

Subsystem: D-galacturonate degradation I